One subsystem of AGORA2 Acinetobacter sp ATCC 27244, a genome-scale metabolic model of Acinetobacter sp ATCC 27244, version 2.01: 10 reactions and 7 genes.

reaction | equation | compartment | EC | gene rule | PMID
Erythrose 4-phosphate dehydrogenase | D-Erythrose 4-phosphate + H2O + NAD+ ⇌ 4-Phospho-D-erythronate + 2 H+ + NADH | cytosol | 1.2.1.72 | HMPREF0023_RS01510 | -
Erythronate 4-phosphate (4per) dehydrogenase | 4-Phospho-D-erythronate + NAD+ ⇌ H+ + NADH + 2-Oxo-3-hydroxy-4-phosphobutanoate | cytosol | 1.1.1.290 | HMPREF0023_RS00530 | -
O-Phospho-4-hydroxy-L-threonine:2-oxoglutarate aminotransferase | L-glutamate + 2-Oxo-3-hydroxy-4-phosphobutanoate ⇌ 2-Oxoglutarate + O-Phospho-4-hydroxy-L-threonine | cytosol | 2.6.1.52 | HMPREF0023_RS07880 | -
4-Hydroxy-L-threonine synthase | H2O + O-Phospho-4-hydroxy-L-threonine → 4-Hydroxy-L-threonine + phosphate | cytosol | 4.2.3.1 | HMPREF0023_RS12250 | -
NAD-dependent threonine 4-phosphate dehydrogenase | NAD+ + O-Phospho-4-hydroxy-L-threonine ⇌ 2-Amino-3-oxo-4-phosphonooxybutyrate + H+ + NADH | cytosol | 1.1.1.262 | HMPREF0023_RS13920 | -
pyridoxine 5-phosphate synthase | 3-Amino-2-oxopropyl phosphate + 1-deoxy-D-xylulose 5-phosphate → 2 H2O + H+ + Pyridoxine 5-phosphate + phosphate | cytosol | 2.6.99.2 | HMPREF0023_RS10490 | -
Pyridoxine 5-Phosphate Oxidase | O2 + Pyridoxine 5-phosphate → Hydrogen peroxide + Pyridoxal 5-phosphate | cytosol | 1.4.3.5 | HMPREF0023_RS11160 | -
pyridoxine 5-phosphate oxidase (anaerboic | NAD+ + Pyridoxine 5-phosphate → H+ + NADH + Pyridoxal 5-phosphate | cytosol | 1.4.3.5 | - | -
Pyridoxine biosynthesis glutamine amidotransferase | Glyceraldehyde 3-phosphate + L-glutamine + D-ribulose 5-phosphate(2-) → L-glutamate + 3 H2O + H+ + phosphate + Pyridoxal 5-phosphate | cytosol | 2.4.2.- | - | -
Pyridoxamine 5-Phosphate Oxidase | H2O + O2 + Pyridoxamine 5-phosphate → Hydrogen peroxide + Ammonium + Pyridoxal 5-phosphate | cytosol | 1.4.3.5 | HMPREF0023_RS11160 | -

Genes: HMPREF0023_RS12250, HMPREF0023_RS01510, HMPREF0023_RS07880, HMPREF0023_RS11160, HMPREF0023_RS10490, HMPREF0023_RS00530, HMPREF0023_RS13920

Subsystem: Vitamin B6 metabolism